553199.9 (emmamglass/Bacterial_Pathogens_GENRE_Database): Phenylalanine metabolism
Organism: Cutibacterium acnes SK137
12 reactions and 19 genes.
The model file names no subsystems; reactions are grouped by the subsystem or pathway that their identifiers have in BiGG, VMH, KEGG or MetaCyc, so a group may be only a fragment of its pathway.
Gene identifiers with a prefix, such as vei:Veis_0353, appear to be sequence matches in KEGG and can belong to other species.

1. 2-phenylacetamide amidohydrolase, EC 3.5.1.4
   2-Phenylacetamide + H2O + H+ <=> PACT + NH3  (cytosol)
   Genes: vei:Veis_0353 or paw:PAZ_c21420 or lagg:B0E33_10030 or bsed:DN745_04490 or pac:PPA2054

2. Phenylacetate-Coa Ligase, EC 6.2.1.30
   ATP + CoA + PACT => Phenylacetyl-CoA + PPi + AMP + 2 H+  (cytosol)
   Genes: dba:Dbac_1405 or dalk:DSCA_28400 or dwd:DSCW_47150

3. Phenylacetyl-Coa:Oxygen Oxidoreductase (1,2-Epoxidizing), EC 1.14.13.149
   NADPH + O2 + H+ + Phenylacetyl-CoA => H2O + NADP + 2-(1,2-Epoxy-1,2-dihydrophenyl)acetyl-CoA  (cytosol)
   Genes: far:ABE41_003835

4. Phenylalanine Transaminase, EC 2.6.1.1, 2.6.1.5, 2.6.1.57
   Phenylpyruvate + L-Glutamate <=> L-Phenylalanine + 2-Oxoglutarate  (cytosol)
   Genes: pak:HMPREF0675_3035 or pak:HMPREF0675_4214

5. Phenylpropanoate:NAD+ delta2-oxidoreductase, EC 1.3.1.31
   (E)-Cinnamate + NADH + H+ <=> Phenylpropanoate + NAD  (cytosol)
   Genes: pak:HMPREF0675_4609

6. 3-phenylpropanoate,NADH:oxygen oxidoreductase (2,3-hydroxylating), EC 1.14.12.19
   NADH + O2 + H+ + Phenylpropanoate => cis-3-(3-carboxyethyl)-3,5-cyclohexadiene-1,2-diol + NAD  (cytosol)
   Genes: pak:HMPREF0675_4614 or pav:TIA2EST22_00700

7. 3-oxo-5,6-dehydrosuberyl-CoA thiolase, EC 2.3.1.16
   (5Z)-7-carboxy-3-oxohept-5-enoyl-CoA + CoA <=> 5-Carboxy-2-pentenoyl-CoA + Acetyl-CoA  (cytosol)
   Genes: nfa:NFA_41970

8. 2,3-Dehydroadipyl-Coa Hydratase, EC 4.2.1.17
   (3S)-3-Hydroxyadipyl-CoA <=> H2O + 5-Carboxy-2-pentenoyl-CoA  (cytosol)
   Genes: pak:HMPREF0675_4955 or dex:HWD60_13890

9. 2-(1,2-Epoxy-1,2-Dihydrophenyl)Acetyl-Coa Isomerase, EC 5.3.3.18
   2-Oxepin-2(3H)-ylideneacetyl-CoA => 2-(1,2-Epoxy-1,2-dihydrophenyl)acetyl-CoA  (cytosol)
   Genes: nfa:NFA_41970

10. Aminephen-Rxn.P, EC 1.4.3.21, 1.4.3.4, 1.4.3.6
   Phenethylamine + H2O + O2 => alpha-Tolualdehyde + NH3 + H2O2  (cytosol)
   Genes: pak:HMPREF0675_3297

11. trans-Cinnamate,NADH:oxygen oxidoreductase (2,3-hydroxylating), EC 1.14.12.19
   NADH + O2 + H+ + (E)-Cinnamate => cis-3-(3-Carboxyethenyl)-3,5-cyclohexadiene-1,2-diol + NAD  (cytosol)
   Genes: pak:HMPREF0675_4614 or pav:TIA2EST22_00700

12. Caffeoyl-CoA O-methyltransferase, EC 2.1.1.104
   Caffeoyl-CoA + S-Adenosyl-L-methionine <=> Feruloyl-CoA + S-Adenosyl-homocysteine + H+  (cytosol)
   Genes: hyg:AUC43_09705